One subsystem of blankName (saracardoso/Metabolic_Models), a genome-scale metabolic model of Homo sapiens: 20 reactions and 20 genes.

reaction | equation | compartment | EC | gene rule | PMID
MAR05130 | ATP + tRNA(tyr) + tyrosine → AMP + L-tyrosyl-tRNA(tyr) + PPi | cytosol | 6.1.1.1 | YARS1 | -
MAR05131 | alanine + ATP + tRNA(ala) → AMP + L-alanyl-tRNA(ala) + PPi | cytosol | 6.1.1.7 | AARS1 | -
MAR05132 | arginine + ATP + tRNA(arg) → AMP + L-arginyl-tRNA(arg) + PPi | cytosol | 6.1.1.19 | RARS1 | -
MAR05133 | asparagine + ATP + tRNA(asn) → AMP + L-asparaginyl-tRNA(asn) + PPi | cytosol | 6.1.1.22 | NARS1 | -
MAR05134 | aspartate + ATP + tRNA(asp) → AMP + L-aspartyl-tRNA(asp) + PPi | cytosol | 6.1.1.12 | DARS1 | -
MAR05135 | ATP + cysteine + tRNA(cys) → AMP + L-cysteinyl-tRNA(cys) + PPi | cytosol | 6.1.1.16 | CARS1 | -
MAR05136 | ATP + glutamine + tRNA(gln) → AMP + L-glutaminyl-tRNA(gln) + PPi | cytosol | 6.1.1.18 | QARS1 | -
MAR05137 | ATP + glutamate + tRNA(glu) → AMP + L-glutamyl-tRNA(glu) + PPi | cytosol | 6.1.1.17 | EPRS1 | -
MAR05138 | ATP + glycine + tRNA(gly) → AMP + glycyl-tRNA(gly) + PPi | cytosol | 6.1.1.14 | GARS1 | -
MAR05139 | ATP + histidine + tRNA(his) → AMP + L-histidyl-tRNA(his) + PPi | cytosol | 6.1.1.21 | HARS1 | -
MAR05140 | ATP + isoleucine + tRNA(ile) → AMP + L-isoleucyl-tRNA(ile) + PPi | cytosol | 6.1.1.5 | IARS1 | -
MAR05141 | ATP + leucine + tRNA(leu) → AMP + L-leucyl-tRNA(leu) + PPi | cytosol | 6.1.1.4 | LARS1 | -
MAR05142 | ATP + lysine + tRNA(lys) → AMP + L-lysyl-tRNA(lys) + PPi | cytosol | 6.1.1.6 | KARS1 | -
MAR05143 | ATP + methionine + tRNA(met) → AMP + L-methionyl-tRNA(met) + PPi | cytosol | 6.1.1.10 | MARS1 | -
MAR05145 | ATP + phenylalanine + tRNA(phe) → AMP + L-phenylalanyl-tRNA(phe) + PPi | cytosol | 6.1.1.20 | FARSB and FARSA | -
MAR05146 | ATP + proline + tRNA(pro) → AMP + L-prolyl-tRNA(pro) + PPi | cytosol | 6.1.1.15 | EPRS1 | -
MAR05147 | ATP + serine + tRNA(ser) → AMP + L-seryl-tRNA(ser) + PPi | cytosol | 6.1.1.11 | SARS1 | -
MAR05148 | ATP + threonine + tRNA(thr) → AMP + L-threonyl-tRNA(thr) + PPi | cytosol | 6.1.1.3 | TARS1 | -
MAR05149 | ATP + tRNA(trp) + tryptophan → AMP + L-tryptophanyl-tRNA(trp) + PPi | cytosol | 6.1.1.2 | WARS1 | -
MAR05150 | ATP + tRNA(val) + valine → AMP + L-valyl-tRNA(val) + PPi | cytosol | 6.1.1.9 | VARS1 | -

Genes: YARS1, AARS1, RARS1, NARS1, DARS1, CARS1, QARS1, EPRS1, GARS1, HARS1, IARS1, LARS1, KARS1, MARS1, FARSB, FARSA, SARS1, TARS1, WARS1, VARS1

Subsystem: Aminoacyl-tRNA biosynthesis